blankName (saracardoso/Metabolic_Models): Transport reactions (part 2 of 22)
Organism: Homo sapiens
4034 reactions and 586 genes.

- AKG [cytosol] + succinate [mitochondria] <=> AKG [mitochondria] + succinate [cytosol]. MAR04851, encoded by SLC25A10. PMID 14598172, 17173541, 18406340, 10585886, 4424886, 4441366, 5099217, 8329439. MetaNetX MNXR105393.
- AKG [cytosol] + malate [mitochondria] <=> AKG [mitochondria] + malate [cytosol]. MAR04852, encoded by SLC25A11. PMID 14598172, 17173541, 18406340, 10585886, 4424886, 4441366, 5099217, 8329439. MetaNetX MNXR95659.
- AKG [mitochondria] + citrate [cytosol] + H+ [cytosol] => AKG [cytosol] + citrate [mitochondria] + H+ [mitochondria]. MAR06286, encoded by SLC25A1. PMID 14598172. MetaNetX MNXR106262.
- AKG [cytosol] + Pi [mitochondria] => AKG [mitochondria] + Pi [cytosol]. MAR06330, encoded by SLC25A10. PMID 14598172, 10585886, 4424886, 4441366, 5099217, 8329439. MetaNetX MNXR106292.
- AKG [mitochondria] + H+ [cytosol] + isocitrate [cytosol] => AKG [cytosol] + H+ [mitochondria] + isocitrate [mitochondria]. MAR06289, encoded by SLC25A1. PMID 14598172. MetaNetX MNXR106265.
- AKG [cytosol] + GSH [mitochondria] <=> AKG [mitochondria] + GSH [cytosol]. MAR06391, encoded by SLC25A11. PMID 15845418. MetaNetX MNXR106328.
- AKG [mitochondria] + cis-aconitate [cytosol] + H+ [cytosol] => AKG [cytosol] + cis-aconitate [mitochondria] + H+ [mitochondria]. MAR06293, encoded by SLC25A1. PMID 14598172. MetaNetX MNXR106269.
- AKG [cytosol] + isocitrate [peroxisome] => AKG [peroxisome] + isocitrate [cytosol]. MAR00713, encoded by HIF1A. PMID 16919238, 14598172, 18406340, 8132483, 16919238, 17173541. MetaNetX MNXR95658.
- AKG [cytosol] <=> AKG [peroxisome]. MAR07797, no gene assigned. MetaNetX MNXR95663.
- citrate [cytosol] + isocitrate [mitochondria] <=> citrate [mitochondria] + isocitrate [cytosol]. MAR04972, encoded by SLC25A1. PMID 14598172. MetaNetX MNXR96755.
- citrate [mitochondria] + H+ [mitochondria] + malate [cytosol] => citrate [cytosol] + H+ [cytosol] + malate [mitochondria]. MAR04964, encoded by SLC25A1. PMID 14598172, 18406340, 8132483, 16919238, 17173541. MetaNetX MNXR96753.
- citrate [mitochondria] + PEP [cytosol] <=> citrate [cytosol] + PEP [mitochondria]. MAR04971, encoded by SLC25A1. PMID 14598172. MetaNetX MNXR96754.
- cis-aconitate [cytosol] + citrate [mitochondria] <=> cis-aconitate [mitochondria] + citrate [cytosol]. MAR06276, encoded by SLC25A1. PMID 14598172. MetaNetX MNXR106253.
- cis-aconitate [cytosol] + isocitrate [mitochondria] <=> cis-aconitate [mitochondria] + isocitrate [cytosol]. MAR06277, encoded by SLC25A1. PMID 14598172. MetaNetX MNXR106254.
- cis-aconitate [mitochondria] + PEP [cytosol] <=> cis-aconitate [cytosol] + PEP [mitochondria]. MAR06298, encoded by SLC25A1. PMID 14598172. MetaNetX MNXR106274.
- cis-aconitate [cytosol] + H+ [cytosol] + succinate [mitochondria] => cis-aconitate [mitochondria] + H+ [mitochondria] + succinate [cytosol]. MAR06294, encoded by SLC25A1. PMID 14598172. MetaNetX MNXR106270.
- AKG [cytosol] + cis-aconitate [mitochondria] <=> AKG [mitochondria] + cis-aconitate [cytosol]. Mitochondrial Carrier (Mc) Tcdb:2.A.29.7.2, encoded by SLC25A1. PMID 14598172, 16919238, 17173541, 18406340, 8132483. MetaNetX MNXR106258.
- AKG [cytosol] + isocitrate [mitochondria] <=> AKG [mitochondria] + isocitrate [cytosol]. Mitochondrial Carrier (Mc) Tcdb:2.A.29.7.2, encoded by SLC25A1. PMID 14598172, 16919238, 17173541, 18406340, 8132483. MetaNetX MNXR95658.
- AKG [cytosol] + citrate [mitochondria] <=> AKG [mitochondria] + citrate [cytosol]. Mitochondrial Carrier (Mc) Tcdb:2.A.29.7.2, encoded by SLC25A1. PMID 14598172, 16919238, 17173541, 18406340, 8132483. MetaNetX MNXR95654.
- citrate [cytosol] + H+ [cytosol] + succinate [mitochondria] => citrate [mitochondria] + H+ [mitochondria] + succinate [cytosol]. MAR06287, encoded by SLC25A1. PMID 14598172. MetaNetX MNXR106263.
- citrate [mitochondria] => citrate [cytosol]. MAR04957, no gene assigned. Closed in the default model.
- citrate [cytosol] + H+ [cytosol] + oxalate [mitochondria] => citrate [mitochondria] + H+ [mitochondria] + oxalate [cytosol]. MAR06288, encoded by SLC25A1. PMID 14598172. MetaNetX MNXR106264.
- citrate [cytosol] + malate [mitochondria] <=> citrate [mitochondria] + malate [cytosol]. Citrate Transport, Mitochondrial (EC 4.2.1.56), encoded by SLC25A1. PMID 14598172. MetaNetX MNXR96753.
- citrate [cytosol] + succinate [mitochondria] <=> citrate [mitochondria] + succinate [cytosol]. Mitochondrial Carrier (Mc) Tcdb:2.A.29.7.2, encoded by SLC25A1. PMID 14598172, 16919238, 17173541, 18406340, 8132483. Rhea 28838, 28835; MetaNetX MNXR96752.
- citrate [mitochondria] + oxalate [cytosol] <=> citrate [cytosol] + oxalate [mitochondria]. Mitochondrial Carrier (Mc) Tcdb:2.A.29.7.2, encoded by SLC25A1. PMID 14598172, 16919238, 17173541, 18406340, 8132483. MetaNetX MNXR106255.
- H+ [cytosol] + isocitrate [cytosol] + oxalate [mitochondria] => H+ [mitochondria] + isocitrate [mitochondria] + oxalate [cytosol]. MAR06292, encoded by SLC25A1. PMID 14598172. MetaNetX MNXR106268.
- isocitrate [mitochondria] + PEP [cytosol] <=> isocitrate [cytosol] + PEP [mitochondria]. MAR06297, encoded by SLC25A1. PMID 14598172. MetaNetX MNXR106273.
- H+ [cytosol] + isocitrate [cytosol] + succinate [mitochondria] => H+ [mitochondria] + isocitrate [mitochondria] + succinate [cytosol]. MAR06290, encoded by SLC25A1. PMID 14598172. MetaNetX MNXR106266.
- isocitrate [mitochondria] + malate [cytosol] <=> isocitrate [cytosol] + malate [mitochondria]. Mitochondrial Carrier (Mc) Tcdb:2.A.29.7.2, encoded by SLC25A1. PMID 14598172, 16919238, 17173541, 18406340, 8132483. MetaNetX MNXR101344.
- H+ [cytosol] + isocitrate [cytosol] + malate [mitochondria] => H+ [mitochondria] + isocitrate [mitochondria] + malate [cytosol]. MAR06291, encoded by SLC25A1. PMID 14598172. MetaNetX MNXR106267.
- isocitrate [mitochondria] + succinate [cytosol] <=> isocitrate [cytosol] + succinate [mitochondria]. Mitochondrial Carrier (Mc) Tcdb:2.A.29.7.2, encoded by SLC25A1. PMID 14598172, 16919238, 17173541, 18406340, 8132483. MetaNetX MNXR106256.
- isocitrate [cytosol] <=> isocitrate [peroxisome]. MAR06986, no gene assigned.
- isocitrate [mitochondria] + oxalate [cytosol] <=> isocitrate [cytosol] + oxalate [mitochondria]. Mitochondrial Carrier (Mc) Tcdb:2.A.29.7.2, encoded by SLC25A1. PMID 14598172, 16919238, 17173541, 18406340, 8132483. MetaNetX MNXR106257.
- isocitrate [extracellular] <=> isocitrate [cytosol]. Transport of Isocitrate, no gene assigned.
- cis-aconitate [cytosol] + H+ [cytosol] + oxalate [mitochondria] => cis-aconitate [mitochondria] + H+ [mitochondria] + oxalate [cytosol]. MAR06296, encoded by SLC25A1. PMID 14598172. MetaNetX MNXR106272.
- cis-aconitate [mitochondria] + succinate [cytosol] <=> cis-aconitate [cytosol] + succinate [mitochondria]. Mitochondrial Carrier (Mc) Tcdb:2.A.29.7.2, encoded by SLC25A1. PMID 14598172, 16919238, 17173541, 18406340, 8132483. MetaNetX MNXR106259.
- cis-aconitate [cytosol] + H+ [cytosol] + malate [mitochondria] => cis-aconitate [mitochondria] + H+ [mitochondria] + malate [cytosol]. MAR06295, encoded by SLC25A1. PMID 14598172. MetaNetX MNXR106271.
- cis-aconitate [mitochondria] + malate [cytosol] <=> cis-aconitate [cytosol] + malate [mitochondria]. Mitochondrial Carrier (Mc) Tcdb:2.A.29.7.2, encoded by SLC25A1. PMID 14598172, 16919238, 17173541, 18406340, 8132483. MetaNetX MNXR106260.
- cis-aconitate [mitochondria] + oxalate [cytosol] <=> cis-aconitate [cytosol] + oxalate [mitochondria]. Mitochondrial Carrier (Mc) Tcdb:2.A.29.7.2, encoded by SLC25A1. PMID 14598172, 16919238, 17173541, 18406340, 8132483. MetaNetX MNXR106261.
- cis-aconitate [cytosol] + 3 Na+ [cytosol] => 3 Na+ [extracellular] + cis-aconitate [extracellular]. Transport of Cis-Aconitate, Extracellular, no gene assigned. Closed in the default model.
- malate [mitochondria] + OAA [cytosol] => malate [cytosol] + OAA [mitochondria]. MAR03949, no gene assigned. MetaNetX MNXR101346. Closed in the default model.
- fumarate [cytosol] + malate [mitochondria] <=> fumarate [mitochondria] + malate [cytosol]. MAR04855, encoded by SLC25A11. PMID 14598172, 17173541, 18406340, 10585886, 4424886, 4441366, 5099217, 8329439. MetaNetX MNXR105394.
- fumarate [cytosol] + succinate [mitochondria] <=> fumarate [mitochondria] + succinate [cytosol]. MAR04854, encoded by SLC25A10. PMID 14598172, 17173541, 18406340, 10585886, 4424886, 4441366, 5099217, 8329439. Rhea 29326, 29323; MetaNetX MNXR104633.
- fumarate [cytosol] + thiosulfate [mitochondria] <=> fumarate [mitochondria] + thiosulfate [cytosol]. MAR06521, encoded by SLC25A10. MetaNetX MNXR99710.
- fumarate [cytosol] + sulfite [mitochondria] <=> fumarate [mitochondria] + sulfite [cytosol]. MAR08741, encoded by SLC25A10. MetaNetX MNXR99716.
- fumarate [cytosol] + sulfate [mitochondria] <=> fumarate [mitochondria] + sulfate [cytosol]. MAR08742, encoded by SLC25A10. MetaNetX MNXR99710.
- 2 ATP [cytosol] + 2 H2O [cytosol] + sulfate [cytosol] => 2 ADP [cytosol] + 2 H+ [cytosol] + 2 Pi [cytosol] + sulfate [extracellular]. MAR01913, no gene assigned. PMID 15297262. MetaNetX MNXR105437. Closed in the default model.
- HCO3- [cytosol] + sulfate [extracellular] => HCO3- [extracellular] + sulfate [cytosol]. MAR01914, encoded by SLC26A3 or SLC26A8 or SLC26A1 or SLC26A7 or SLC26A2 or SLC26A9 or SLC26A11. PMID 12759755. Closed in the default model.
- glutathionyl-leukotriene C4 [cytosol] + HCO3- [cytosol] + lithocholate [extracellular] <=> glutathionyl-leukotriene C4 [extracellular] + HCO3- [extracellular] + lithocholate [cytosol]. MAR06068, encoded by SLCO1A2 and SLCO1B3. PMID 11076394, 11076396, 14579113. MetaNetX MNXR106063.
- glutathionyl-leukotriene C4 [cytosol] + glycolithocholate [extracellular] + HCO3- [cytosol] <=> glutathionyl-leukotriene C4 [extracellular] + glycolithocholate [cytosol] + HCO3- [extracellular]. MAR06074, encoded by SLCO1A2 and SLCO1B3. PMID 11076394, 11076396, 14579113. MetaNetX MNXR106069.
- 20-hydroxy-arachidonate [cytosol] + glutathionyl-leukotriene C4 [extracellular] + HCO3- [extracellular] => 20-hydroxy-arachidonate [extracellular] + glutathionyl-leukotriene C4 [cytosol] + HCO3- [cytosol]. MAR06142, encoded by SLCO1B1. PMID 14579113, 11076396. MetaNetX MNXR106133. Closed in the default model.
- glutathionyl-leukotriene C4 [cytosol] + HCO3- [cytosol] + noradrenaline [extracellular] => glutathionyl-leukotriene C4 [extracellular] + HCO3- [extracellular] + noradrenaline [cytosol]. MAR01898, encoded by SLC7A9 or SLCO1A2 or SLCO1B3. PMID 14579113. MetaNetX MNXR106300. Closed in the default model.
- HCO3- [cytosol] + lithocholate [extracellular] + S-glutathionyl-ethacrynic acid [cytosol] <=> HCO3- [extracellular] + lithocholate [cytosol] + S-glutathionyl-ethacrynic acid [extracellular]. MAR06070, encoded by SLCO1A2 and SLCO1B3. PMID 11076394, 11076396, 14579113. MetaNetX MNXR106065.
- glycolithocholate [extracellular] + HCO3- [cytosol] + S-glutathionyl-2-4-dinitrobenzene [cytosol] <=> glycolithocholate [cytosol] + HCO3- [extracellular] + S-glutathionyl-2-4-dinitrobenzene [extracellular]. MAR06075, encoded by SLCO1A2 and SLCO1B3. PMID 11076394, 11076396, 14579113. MetaNetX MNXR106070.
- HCO3- [cytosol] + S-glutathionyl-ethacrynic acid [cytosol] + sulfotaurolithocholate [extracellular] <=> HCO3- [extracellular] + S-glutathionyl-ethacrynic acid [extracellular] + sulfotaurolithocholate [cytosol]. MAR06091, encoded by SLCO1A2 and SLCO1B3. PMID 11076394, 11076396, 14579113. MetaNetX MNXR106086.
- HCO3- [cytosol] + S-glutathionyl-2-4-dinitrobenzene [cytosol] + sulfochenodeoxycholate [extracellular] <=> HCO3- [extracellular] + S-glutathionyl-2-4-dinitrobenzene [extracellular] + sulfochenodeoxycholate [cytosol]. MAR06093, encoded by SLCO1A2 and SLCO1B3. PMID 11076394, 11076396, 14579113. MetaNetX MNXR106088.
- bilirubin [extracellular] + HCO3- [cytosol] + S-glutathionyl-ethacrynic acid [cytosol] <=> bilirubin [cytosol] + HCO3- [extracellular] + S-glutathionyl-ethacrynic acid [extracellular]. MAR06110, encoded by SLCO1A2 and SLCO1B3. PMID 14579113, 11076396. MetaNetX MNXR106102.
- bilirubin [cytosol] <=> bilirubin [endoplasmic reticulum]. MAR04765, no gene assigned. PMID 12883891, 12856180, 11023036, 1554704, 18021224, 4553030, 793184, 8725559, 8781017, 12739169. MetaNetX MNXR96262.
- bilirubin [cytosol] + Na+ [cytosol] => bilirubin [endoplasmic reticulum] + Na+ [endoplasmic reticulum]. MAR05004, encoded by CP. PMID 11023036, 1554704, 18021224, 4553030, 8725559. MetaNetX MNXR105407. Closed in the default model.
- HCO3- [cytosol] + reverse triiodthyronine [extracellular] + S-glutathionyl-ethacrynic acid [cytosol] <=> HCO3- [extracellular] + reverse triiodthyronine [cytosol] + S-glutathionyl-ethacrynic acid [extracellular]. MAR06119, encoded by SLCO1A2 and SLCO1B3. PMID 14579113, 11076396. MetaNetX MNXR106111.
- HCO3- [cytosol] + leukotriene C4 [extracellular] + S-glutathionyl-2-4-dinitrobenzene [cytosol] <=> HCO3- [extracellular] + leukotriene C4 [cytosol] + S-glutathionyl-2-4-dinitrobenzene [extracellular]. MAR06127, encoded by SLCO1B1. PMID 14579113, 11076396. MetaNetX MNXR106119.
- dehydroepiandrosterone sulfate [extracellular] + HCO3- [cytosol] + S-glutathionyl-2-4-dinitrobenzene [cytosol] <=> dehydroepiandrosterone sulfate [cytosol] + HCO3- [extracellular] + S-glutathionyl-2-4-dinitrobenzene [extracellular]. MAR06134, encoded by SLCO1B1. PMID 14579113, 11076396. MetaNetX MNXR106125.
- dehydroepiandrosterone sulfate [cytosol] => dehydroepiandrosterone sulfate [endoplasmic reticulum]. MAR07951, no gene assigned. MetaNetX MNXR97401. Closed in the default model.
- ATP [cytosol] + dehydroepiandrosterone sulfate [cytosol] + H2O [cytosol] => ADP [cytosol] + dehydroepiandrosterone sulfate [extracellular] + H+ [cytosol] + Pi [cytosol]. Dhea Transport by ABCa11, encoded by ABCC11. Closed in the default model.
- dehydroepiandrosterone sulfate [extracellular] + glutathionyl-leukotriene C4 [cytosol] + HCO3- [cytosol] => dehydroepiandrosterone sulfate [cytosol] + glutathionyl-leukotriene C4 [extracellular] + HCO3- [extracellular]. MAR06133, encoded by SLCO1B1. PMID 14579113, 11076396. MetaNetX MNXR106124. Closed in the default model.
- 20-hydroxy-arachidonate [cytosol] + HCO3- [extracellular] + S-glutathionyl-2-4-dinitrobenzene [extracellular] => 20-hydroxy-arachidonate [extracellular] + HCO3- [cytosol] + S-glutathionyl-2-4-dinitrobenzene [cytosol]. MAR06143, encoded by SLCO1B1. PMID 14579113, 11076396. MetaNetX MNXR106134. Closed in the default model.
- HCO3- [cytosol] + taurocholate [extracellular] => HCO3- [extracellular] + taurocholate [cytosol]. MAR01878, encoded by SLCO1A2 or SLCO4A1 or SLCO1B3 or SLCO1B1. MetaNetX MNXR104742. Closed in the default model.
- 20-hydroxy-arachidonate [cytosol] + HCO3- [extracellular] + S-glutathionyl-ethacrynic acid [extracellular] => 20-hydroxy-arachidonate [extracellular] + HCO3- [cytosol] + S-glutathionyl-ethacrynic acid [cytosol]. MAR06144, encoded by SLCO1B1. PMID 14579113, 11076396. MetaNetX MNXR106135. Closed in the default model.
- HCO3- [cytosol] + noradrenaline [extracellular] + S-glutathionyl-2-4-dinitrobenzene [cytosol] => HCO3- [extracellular] + noradrenaline [cytosol] + S-glutathionyl-2-4-dinitrobenzene [extracellular]. MAR01899, encoded by SLC7A9 or SLCO1A2 or SLCO1B3. PMID 14579113. MetaNetX MNXR106301. Closed in the default model.
- HCO3- [cytosol] + prostaglandin D2 [extracellular] + S-glutathionyl-2-4-dinitrobenzene [cytosol] <=> HCO3- [extracellular] + prostaglandin D2 [cytosol] + S-glutathionyl-2-4-dinitrobenzene [extracellular]. MAR06185, encoded by SLCO1B1. PMID 14579113, 11076396. MetaNetX MNXR106176.
- GSH [cytosol] + HCO3- [cytosol] + LTD4 [extracellular] <=> GSH [extracellular] + HCO3- [extracellular] + LTD4 [cytosol]. MAR06219, encoded by SLCO2A1. PMID 11076394, 11076396, 14579113. MetaNetX MNXR106211.
- 20-hydroxy-arachidonate [cytosol] + GSH [extracellular] + HCO3- [extracellular] => 20-hydroxy-arachidonate [extracellular] + GSH [cytosol] + HCO3- [cytosol]. MAR06220, encoded by SLCO2A1. PMID 11076394, 11076396, 14579113. MetaNetX MNXR106212. Closed in the default model.
- ATP [cytosol] + GSH [cytosol] + H2O [cytosol] => ADP [cytosol] + GSH [mitochondria] + H+ [cytosol] + Pi [cytosol]. MAR08771, no gene assigned. Rhea 29792, 29791; MetaNetX MNXR100447. Closed in the default model.
- GSH [cytosol] + HCO3- [cytosol] + histamine [extracellular] => GSH [extracellular] + HCO3- [extracellular] + histamine [cytosol]. MAR04436, encoded by SLCO1A2 and SLCO1B3. PMID 14579113. MetaNetX MNXR106205. Closed in the default model.
- GSH [cytosol] + HCO3- [cytosol] + leukotriene F4 [extracellular] <=> GSH [extracellular] + HCO3- [extracellular] + leukotriene F4 [cytosol]. MAR06223, encoded by SLCO2A1. PMID 11076394, 11076396, 14579113. MetaNetX MNXR106215.
- GSH [cytosol] + HCO3- [cytosol] + prostaglandin E1 [extracellular] <=> GSH [extracellular] + HCO3- [extracellular] + prostaglandin E1 [cytosol]. MAR06233, encoded by SLCO2A1. PMID 11076394, 11076396, 14579113. MetaNetX MNXR106225.
- GSH [cytosol] + HCO3- [cytosol] + prostaglandin F1alpha [extracellular] <=> GSH [extracellular] + HCO3- [extracellular] + prostaglandin F1alpha [cytosol]. MAR06235, encoded by SLCO2A1. PMID 11076394, 11076396, 14579113. MetaNetX MNXR106227.
- GSH [cytosol] + HCO3- [cytosol] + prostaglandin F2alpha [extracellular] <=> GSH [extracellular] + HCO3- [extracellular] + prostaglandin F2alpha [cytosol]. MAR06236, encoded by SLCO2A1. PMID 11076394, 11076396, 14579113. MetaNetX MNXR106228.
- HCO3- [extracellular] + PEP [cytosol] <=> HCO3- [cytosol] + PEP [extracellular]. Transport of Phosphoenolpyruvate (EC 1.5.1.2), no gene assigned.
- HCO3- [cytosol] + noradrenaline [extracellular] + S-glutathionyl-ethacrynic acid [cytosol] => HCO3- [extracellular] + noradrenaline [cytosol] + S-glutathionyl-ethacrynic acid [extracellular]. MAR01900, encoded by SLC7A9 or SLCO1A2 or SLCO1B3. PMID 14579113. MetaNetX MNXR106302. Closed in the default model.
- 3alpha,12alpha-dihydroxy-5beta-cholanate [cytosol] + HCO3- [extracellular] <=> HCO3- [cytosol] + 3alpha,12alpha-dihydroxy-5beta-cholanate [extracellular]. Transport of Deoxycholate, Antiport with Bicarbonate, no gene assigned. PMID 9334206.
- glutathionyl-leukotriene C4 [cytosol] + HCO3- [cytosol] + serotonin [extracellular] => glutathionyl-leukotriene C4 [extracellular] + HCO3- [extracellular] + serotonin [cytosol]. MAR01901, encoded by SLC7A9 or SLCO1A2 or SLCO1B3. PMID 14579113. MetaNetX MNXR106303. Closed in the default model.
- HCO3- [extracellular] + taurodeoxycholate [cytosol] <=> HCO3- [cytosol] + taurodeoxycholate [extracellular]. Transport of Taurodeoxycholate, Antiport with Bicarbonate, no gene assigned. PMID 9334206.
- HCO3- [cytosol] + serotonin [extracellular] + S-glutathionyl-2-4-dinitrobenzene [cytosol] => HCO3- [extracellular] + serotonin [cytosol] + S-glutathionyl-2-4-dinitrobenzene [extracellular]. MAR01902, encoded by SLC7A9 or SLCO1A2 or SLCO1B3. PMID 14579113. MetaNetX MNXR106304. Closed in the default model.
- HCO3- [extracellular] + 5beta-cholestane-3alpha,7alpha,12alpha,24s,25-pentol [cytosol] => HCO3- [cytosol] + 5beta-cholestane-3alpha,7alpha,12alpha,24s,25-pentol [extracellular]. Transport of 5Beta-Cholestane-3Alpha, 7Alpha, 12Alpha, 24S, 25-Pentol, Atiport with Bicarbonate, no gene assigned. PMID 9334206. Closed in the default model.
- HCO3- [cytosol] + serotonin [extracellular] + S-glutathionyl-ethacrynic acid [cytosol] => HCO3- [extracellular] + serotonin [cytosol] + S-glutathionyl-ethacrynic acid [extracellular]. MAR01903, encoded by SLC7A9 or SLCO1A2 or SLCO1B3. PMID 14579113. MetaNetX MNXR106305. Closed in the default model.
- HCO3- [extracellular] + malonate [cytosol] => HCO3- [cytosol] + malonate [extracellular]. Malonate Transport, Antiport with Bicarbonate, no gene assigned. PMID 3627105. Closed in the default model.
- acetylcholine [extracellular] + glutathionyl-leukotriene C4 [cytosol] + HCO3- [cytosol] => acetylcholine [cytosol] + glutathionyl-leukotriene C4 [extracellular] + HCO3- [extracellular]. MAR01904, encoded by SLC7A9 or SLCO1A2 or SLCO1B3. PMID 14579113. MetaNetX MNXR106306. Closed in the default model.
- acetylcholine [cytosol] => acetylcholine [extracellular]. MAR06245, encoded by SLC22A2 or SLC22A3 or SLC22A1. PMID 12883891. MetaNetX MNXR95267. Closed in the default model.
- acetylcholine [extracellular] + HCO3- [cytosol] + S-glutathionyl-2-4-dinitrobenzene [cytosol] => acetylcholine [cytosol] + HCO3- [extracellular] + S-glutathionyl-2-4-dinitrobenzene [extracellular]. MAR01905, encoded by SLC7A9 or SLCO1A2 or SLCO1B3. PMID 14579113. MetaNetX MNXR106307. Closed in the default model.
- 3 acetylcholine [cytosol] + 2 ATP [cytosol] + 2 H2O [cytosol] => 3 acetylcholine [extracellular] + 2 ADP [cytosol] + 2 H+ [cytosol] + 2 Pi [cytosol]. MAR07681, encoded by SLC18A3. MetaNetX MNXR95266. Closed in the default model.
- acetylcholine [extracellular] + HCO3- [cytosol] + S-glutathionyl-ethacrynic acid [cytosol] => acetylcholine [cytosol] + HCO3- [extracellular] + S-glutathionyl-ethacrynic acid [extracellular]. MAR01906, encoded by SLC7A9 or SLCO1A2 or SLCO1B3. PMID 14579113. MetaNetX MNXR106308. Closed in the default model.
- acetylcholine [cytosol] => acetylcholine [nucleus]. MAR08363, no gene assigned. MetaNetX MNXR95267. Closed in the default model.
- acetylcholine [cytosol] + ATP [cytosol] + H2O [cytosol] => acetylcholine [extracellular] + ADP [cytosol] + H+ [cytosol] + Pi [cytosol]. Acetylcholine Secretion via Secretory Vesicle (ATP Driven), encoded by SLC18A3. PMID 12827358, 15383652. MetaNetX MNXR95266. Closed in the default model.
- acetylcholine [extracellular] + GSH [cytosol] + HCO3- [cytosol] => acetylcholine [cytosol] + GSH [extracellular] + HCO3- [extracellular]. MAR06216, encoded by SLCO1A2 and SLCO1B3. PMID 14579113. MetaNetX MNXR106208. Closed in the default model.
- HCO3- [cytosol] + Ursodeoxycholic acid 3-sulfate [extracellular] <=> HCO3- [extracellular] + Ursodeoxycholic acid 3-sulfate [cytosol]. Ursodeoxycholic acid 3-sulfate transport via bicarbonate countertransport, encoded by SLCO1B3 or SLCO1B1. PMID 19131563.
- ATP [cytosol] + H2O [cytosol] + Ursodeoxycholic acid 3-sulfate [cytosol] => ADP [cytosol] + H+ [cytosol] + Pi [cytosol] + Ursodeoxycholic acid 3-sulfate [extracellular]. Ursodeoxycholic acid 3-sulfate ABC bile acid transporter, encoded by ABCC2 or ABCC3 or ABCG2 or ABCC4. PMID 19131563, 25210150. Closed in the default model.
- dopamine [extracellular] + glutathionyl-leukotriene C4 [cytosol] + HCO3- [cytosol] => dopamine [cytosol] + glutathionyl-leukotriene C4 [extracellular] + HCO3- [extracellular]. MAR01907, encoded by SLC7A9 or SLCO1A2 or SLCO1B3. PMID 14579113. MetaNetX MNXR106309. Closed in the default model.
- dopamine [cytosol] <=> dopamine [extracellular]. MAR06732, encoded by SLC22A2 or SLC22A3 or SLC29A4 or SLC22A1. PMID 12883891. MetaNetX MNXR97758.
- dopamine [extracellular] + HCO3- [cytosol] + S-glutathionyl-2-4-dinitrobenzene [cytosol] => dopamine [cytosol] + HCO3- [extracellular] + S-glutathionyl-2-4-dinitrobenzene [extracellular]. MAR01908, encoded by SLC7A9 or SLCO1A2 or SLCO1B3. PMID 14579113. MetaNetX MNXR106310. Closed in the default model.
- 2 ATP [cytosol] + 3 dopamine [cytosol] + 2 H2O [cytosol] => 2 ADP [cytosol] + 3 dopamine [extracellular] + 2 H+ [cytosol] + 2 Pi [cytosol]. MAR07636, encoded by SLC18A1 or SLC18A2. MetaNetX MNXR97756. Closed in the default model.
- dopamine [extracellular] + HCO3- [cytosol] + S-glutathionyl-ethacrynic acid [cytosol] => dopamine [cytosol] + HCO3- [extracellular] + S-glutathionyl-ethacrynic acid [extracellular]. MAR01909, encoded by SLC7A9 or SLCO1A2 or SLCO1B3. PMID 14579113. MetaNetX MNXR106311. Closed in the default model.
- ATP [cytosol] + dopamine [cytosol] + H2O [cytosol] => ADP [cytosol] + dopamine [extracellular] + H+ [cytosol] + Pi [cytosol]. Secretion of Dopamine via Secretory Vesicle (ATP Driven) (EC 2.1.1.6), encoded by SLC18A1 or SLC18A2. PMID 12827358, 15383652. MetaNetX MNXR97756. Closed in the default model.
- dopamine [extracellular] + GSH [cytosol] + HCO3- [cytosol] => dopamine [cytosol] + GSH [extracellular] + HCO3- [extracellular]. MAR06217, encoded by SLCO1A2 and SLCO1B3. PMID 14579113. MetaNetX MNXR106209. Closed in the default model.
- dopamine [extracellular] + 2 Na+ [extracellular] => dopamine [cytosol] + 2 Na+ [cytosol]. MAR06733, encoded by SLC6A2 or SLC6A3. Closed in the default model.
- dopamine [extracellular] + Na+ [extracellular] => dopamine [cytosol] + Na+ [cytosol]. MAR09614, encoded by SLC6A3. Closed in the default model.
- dopamine [extracellular] + H+ [extracellular] => dopamine [cytosol] + H+ [cytosol]. Dopa Transport by Ent4, encoded by SLC29A4. Closed in the default model.
- glutathionyl-leukotriene C4 [cytosol] + HCO3- [cytosol] + histamine [extracellular] => glutathionyl-leukotriene C4 [extracellular] + HCO3- [extracellular] + histamine [cytosol]. MAR04433, encoded by SLCO1A2 and SLCO1B3. PMID 14579113. MetaNetX MNXR106297. Closed in the default model.
- histamine [cytosol] => histamine [extracellular]. MAR04999, encoded by SLC22A2 or SLC22A3 or SLC22A1. PMID 12883891. MetaNetX MNXR100641. Closed in the default model.
- HCO3- [cytosol] + histamine [extracellular] + S-glutathionyl-2-4-dinitrobenzene [cytosol] => HCO3- [extracellular] + histamine [cytosol] + S-glutathionyl-2-4-dinitrobenzene [extracellular]. MAR04434, encoded by SLCO1A2 and SLCO1B3. PMID 14579113. MetaNetX MNXR106298. Closed in the default model.
- 2 ATP [cytosol] + 2 H2O [cytosol] + 3 histamine [cytosol] => 2 ADP [cytosol] + 2 H+ [cytosol] + 3 histamine [extracellular] + 2 Pi [cytosol]. MAR07633, encoded by SLC18A1 or SLC18A2. MetaNetX MNXR100640.
- HCO3- [cytosol] + histamine [extracellular] + S-glutathionyl-ethacrynic acid [cytosol] => HCO3- [extracellular] + histamine [cytosol] + S-glutathionyl-ethacrynic acid [extracellular]. MAR04435, encoded by SLCO1A2 and SLCO1B3. PMID 14579113. MetaNetX MNXR106299. Closed in the default model.
- ATP [cytosol] + H2O [cytosol] + histamine [cytosol] => ADP [cytosol] + H+ [cytosol] + histamine [extracellular] + Pi [cytosol]. Histamine Secretion via Secretory Vesicle (ATP Driven) (EC 2.7.1.1), encoded by SLC18A1 or SLC18A2. PMID 12827358, 15383652. MetaNetX MNXR100640. Closed in the default model.
- histamine + SAM => H+ + SAH + N-methylhistamine in the extracellular. S-Adenosyl-L-Methionine:Histamine N-Tele-Methyltransferase, Extracellular, encoded by HNMT. PMID 12358773.
- 2 HCO3- [cytosol] + sulfate [extracellular] => 2 HCO3- [extracellular] + sulfate [cytosol]. MAR04946, encoded by SLC26A3 or SLC26A8 or SLC26A1 or SLC26A7 or SLC26A2 or SLC26A9 or SLC26A11. PMID 12759755. MetaNetX MNXR104463. Closed in the default model.
- chloride [extracellular] + 2 sulfate [cytosol] => chloride [cytosol] + 2 sulfate [extracellular]. MAR06530, encoded by SLC26A6.
- 2 Na+ [extracellular] + sulfate [extracellular] => 2 Na+ [cytosol] + sulfate [cytosol]. MAR07699, encoded by SLC13A1 or SLC13A4. MetaNetX MNXR104467. Closed in the default model.
- succinate [cytosol] + sulfate [mitochondria] <=> succinate [mitochondria] + sulfate [cytosol]. MAR04863, encoded by SLC25A10. PMID 14598172, 10585886, 4424886, 4441366, 5099217, 8329439. MetaNetX MNXR105395.
- succinate [cytosol] + sulfite [mitochondria] <=> succinate [mitochondria] + sulfite [cytosol]. MAR04864, encoded by SLC25A10. PMID 14598172, 10585886, 4424886, 4441366, 5099217, 8329439. MetaNetX MNXR105396.
- Na+ [cytosol] + sulfite [cytosol] => Na+ [extracellular] + sulfite [extracellular]. MAR03951, no gene assigned. Closed in the default model.
- methylmalonate [cytosol] + sulfite [extracellular] => sulfite [cytosol] + methylmalonate [extracellular]. Transport of Methylmalonate, Antiport with Sulphite, no gene assigned. PMID 18213522. Closed in the default model.
- methylmalonate [cytosol] + thiosulfate [extracellular] <=> thiosulfate [cytosol] + methylmalonate [extracellular]. Transport of Methylmalonate, Antiport with Thio-Sulphate, no gene assigned. PMID 18213522.
- methylmalonate [cytosol] + Pi [extracellular] <=> Pi [cytosol] + methylmalonate [extracellular]. Transport of Methylmalonate, Antiport with Phsophate, no gene assigned. PMID 18213522.
- malate [cytosol] + thiosulfate [mitochondria] <=> malate [mitochondria] + thiosulfate [cytosol]. MAR06522, encoded by SLC25A10. MetaNetX MNXR101357.
- malate [cytosol] + sulfate [mitochondria] <=> malate [mitochondria] + sulfate [cytosol]. MAR04867, encoded by SLC25A10. PMID 14598172, 10585886, 4424886, 4441366, 5099217, 8329439. MetaNetX MNXR101349.
- malate [cytosol] + sulfite [mitochondria] <=> malate [mitochondria] + sulfite [cytosol]. MAR04868, encoded by SLC25A10. PMID 14598172, 10585886, 4424886, 4441366, 5099217, 8329439. MetaNetX MNXR101348.
- 2 ferricytochrome C [mitochondria] + H2O [cytosol] + sulfite [cytosol] => 2 ferrocytochrome C [mitochondria] + 2 H+ [cytosol] + sulfate [cytosol]. MAR04184 (EC 1.8.2.1), encoded by SUOX. PMID 17459792. KEGG R00528; MetaNetX MNXR106563.
- malonate [cytosol] + sulfate [mitochondria] <=> malonate [mitochondria] + sulfate [cytosol]. MAR04871, encoded by SLC25A10. PMID 14598172, 10585886, 4424886, 4441366, 5099217, 8329439. MetaNetX MNXR105398.
- malonate [cytosol] + sulfite [mitochondria] <=> malonate [mitochondria] + sulfite [cytosol]. MAR04872, encoded by SLC25A10. PMID 14598172, 10585886, 4424886, 4441366, 5099217, 8329439. MetaNetX MNXR105399.
- sulfate [cytosol] <=> sulfate [lysosome]. MAR07770, no gene assigned. Rhea 34986, 34983; MetaNetX MNXR104469.
- ATP [cytosol] + H2O [cytosol] + sulfate [cytosol] => ADP [cytosol] + H+ [cytosol] + Pi [cytosol] + sulfate [extracellular]. Active Transport (EC 4.1.3.6), no gene assigned. PMID 15297262. Rhea 10193, 10192; MetaNetX MNXR105437. Closed in the default model.
- 3 Na+ [extracellular] + sulfate [extracellular] => 3 Na+ [cytosol] + sulfate [cytosol]. MAR07700, encoded by SLC13A1. MetaNetX MNXR104468. Closed in the default model.
- sulfate [cytosol] + 5-hydroxyindoleacetate [extracellular] <=> 5-hydroxyindoleacetate [cytosol] + sulfate [extracellular]. Transport of 5-Hydroxyindoleacetate, encoded by SLC4A1.
- oxalate [cytosol] + 2 sulfate [extracellular] => oxalate [extracellular] + 2 sulfate [cytosol]. MAR08736, encoded by SLC26A6. MetaNetX MNXR104465.
- 2 HCO3- [cytosol] + oxalate [extracellular] => 2 HCO3- [extracellular] + oxalate [cytosol]. MAR07902, encoded by SLC26A3 or SLC26A1 or SLC26A2. MetaNetX MNXR102235. Closed in the default model.
- 2 chloride [extracellular] + oxalate [cytosol] => 2 chloride [cytosol] + oxalate [extracellular]. MAR06531, encoded by SLC26A6. Closed in the default model.
- oxalate [cytosol] + Pi [mitochondria] => oxalate [mitochondria] + Pi [cytosol]. MAR06331, encoded by SLC25A10. PMID 14598172, 10585886, 4424886, 4441366, 5099217, 8329439. MetaNetX MNXR106293.
- sulfate [cytosol] + quinolinate [extracellular] <=> quinolinate [cytosol] + sulfate [extracellular]. Transport of Quinolinic Acid, encoded by SLC22A6.
- 2 H+ [extracellular] + sulfate [extracellular] => 2 H+ [cytosol] + sulfate [cytosol]. MAR09590, encoded by SLC26A1 or SLC26A2. Closed in the default model.
- folate [extracellular] + sulfate [cytosol] => folate [cytosol] + sulfate [extracellular]. Folate Transport by Oats, encoded by SLC22A7 or SLC22A8 or SLC22A11. Closed in the default model.
- methylmalonate [cytosol] + sulfate [extracellular] => sulfate [cytosol] + methylmalonate [extracellular]. Transport of Methylmalonate, Antiport with Sulphate, no gene assigned. PMID 18213522. Closed in the default model.
- HCO3- [cytosol] + Na+ [cytosol] => HCO3- [extracellular] + Na+ [extracellular]. MAR05432, encoded by SLC4A7. MetaNetX MNXR100485.
- HCO3- [cytosol] + 2 Na+ [cytosol] => HCO3- [extracellular] + 2 Na+ [extracellular]. MAR05448, encoded by SLC4A4 or SLC4A5. PMID 14722772. MetaNetX MNXR100573. Closed in the default model.
- GSH [cytosol] + HCO3- [cytosol] + lithocholate [extracellular] => GSH [extracellular] + HCO3- [extracellular] + lithocholate [cytosol]. MAR06060, encoded by SLCO1A2 and SLCO1B3. PMID 11076394, 11076396, 14579113. MetaNetX MNXR106040. Closed in the default model.
- ATP [cytosol] + H2O [cytosol] + lithocholate [cytosol] => ADP [cytosol] + H+ [cytosol] + lithocholate [extracellular] + Pi [cytosol]. Transport of Lithocholate, Active Transport (EC 6.3.2.11), encoded by ABCB11 or ABCC3 or ABCC11. PMID 19498215. Closed in the default model.
- HCO3- [cytosol] + lithocholate [extracellular] + S-glutathionyl-2-4-dinitrobenzene [cytosol] => HCO3- [extracellular] + lithocholate [cytosol] + S-glutathionyl-2-4-dinitrobenzene [extracellular]. MAR06069, encoded by SLCO1A2 and SLCO1B3. PMID 11076394, 11076396, 14579113. MetaNetX MNXR106064. Closed in the default model.
- lithocholate [cytosol] + Na+ [cytosol] <=> lithocholate [extracellular] + Na+ [extracellular]. Transport of Lithocholate, Sodium Symport, encoded by SLC10A1. PMID 19498215.
- glycolithocholate [extracellular] + GSH [cytosol] + HCO3- [cytosol] => glycolithocholate [cytosol] + GSH [extracellular] + HCO3- [extracellular]. MAR06062, encoded by SLCO1A2 and SLCO1B3. PMID 11076394, 11076396, 14579113. MetaNetX MNXR106042. Closed in the default model.
- GSH [cytosol] + HCO3- [cytosol] + sulfotaurolithocholate [extracellular] => GSH [extracellular] + HCO3- [extracellular] + sulfotaurolithocholate [cytosol]. MAR06067, encoded by SLCO1A2 and SLCO1B3. PMID 11076394, 11076396, 14579113. MetaNetX MNXR106047. Closed in the default model.
- ATP [cytosol] + H2O [cytosol] + sulfotaurolithocholate [cytosol] => ADP [cytosol] + H+ [cytosol] + Pi [cytosol] + sulfotaurolithocholate [extracellular]. MAR06392, encoded by ABCC1. PMID 17404808. MetaNetX MNXR106316.
- glutathionyl-leukotriene C4 [cytosol] + HCO3- [cytosol] + sulfotaurolithocholate [extracellular] => glutathionyl-leukotriene C4 [extracellular] + HCO3- [extracellular] + sulfotaurolithocholate [cytosol]. MAR06089, encoded by SLCO1A2 and SLCO1B3. PMID 11076394, 11076396, 14579113. MetaNetX MNXR106084. Closed in the default model.
- HCO3- [cytosol] + S-glutathionyl-2-4-dinitrobenzene [cytosol] + sulfotaurolithocholate [extracellular] => HCO3- [extracellular] + S-glutathionyl-2-4-dinitrobenzene [extracellular] + sulfotaurolithocholate [cytosol]. MAR06090, encoded by SLCO1A2 and SLCO1B3. PMID 11076394, 11076396, 14579113. MetaNetX MNXR106085. Closed in the default model.
- Na+ [extracellular] + sulfotaurolithocholate [extracellular] => Na+ [cytosol] + sulfotaurolithocholate [cytosol]. MAR09621, encoded by SLC10A6. Closed in the default model.
- glutathionyl-leukotriene C4 [cytosol] + HCO3- [cytosol] + taurolithocholate [extracellular] => glutathionyl-leukotriene C4 [extracellular] + HCO3- [extracellular] + taurolithocholate [cytosol]. MAR06071, encoded by SLCO1A2 and SLCO1B3. PMID 11076394, 11076396, 14579113. MetaNetX MNXR106066. Closed in the default model.
- taurolithocholate [cytosol] => taurolithocholate [peroxisome]. Transprot of Taurolithocholate, Peroxisomal, no gene assigned. Closed in the default model.
- HCO3- [cytosol] + S-glutathionyl-2-4-dinitrobenzene [cytosol] + taurolithocholate [extracellular] => HCO3- [extracellular] + S-glutathionyl-2-4-dinitrobenzene [extracellular] + taurolithocholate [cytosol]. MAR06072, encoded by SLCO1A2 and SLCO1B3. PMID 11076394, 11076396, 14579113. MetaNetX MNXR106067. Closed in the default model.
- HCO3- [cytosol] + S-glutathionyl-ethacrynic acid [cytosol] + taurolithocholate [extracellular] => HCO3- [extracellular] + S-glutathionyl-ethacrynic acid [extracellular] + taurolithocholate [cytosol]. MAR06073, encoded by SLCO1A2 and SLCO1B3. PMID 11076394, 11076396, 14579113. MetaNetX MNXR106068. Closed in the default model.
- glycolithocholate [extracellular] + HCO3- [cytosol] + S-glutathionyl-ethacrynic acid [cytosol] => glycolithocholate [cytosol] + HCO3- [extracellular] + S-glutathionyl-ethacrynic acid [extracellular]. MAR06076, encoded by SLCO1A2 and SLCO1B3. PMID 11076394, 11076396, 14579113. MetaNetX MNXR106071. Closed in the default model.
- glutathionyl-leukotriene C4 [cytosol] + HCO3- [cytosol] + ursodeoxycholate [extracellular] => glutathionyl-leukotriene C4 [extracellular] + HCO3- [extracellular] + ursodeoxycholate [cytosol]. MAR06077, encoded by SLCO1A2 and SLCO1B3. PMID 11076394, 11076396, 14579113. MetaNetX MNXR106072. Closed in the default model.
- ATP [cytosol] + H2O [cytosol] + ursodeoxycholate [cytosol] => ADP [cytosol] + H+ [cytosol] + Pi [cytosol] + ursodeoxycholate [extracellular]. Transport of Bile Acid, Ursodeoxycholate, Active Transport, encoded by ABCC2 or ABCB11 or ABCC3 or ABCC4. PMID 19498215. Closed in the default model.
- HCO3- [cytosol] + S-glutathionyl-2-4-dinitrobenzene [cytosol] + ursodeoxycholate [extracellular] => HCO3- [extracellular] + S-glutathionyl-2-4-dinitrobenzene [extracellular] + ursodeoxycholate [cytosol]. MAR06078, encoded by SLCO1A2 and SLCO1B3. PMID 11076394, 11076396, 14579113. MetaNetX MNXR106073. Closed in the default model.